Murein Biosynthesis in an organism or community that the file does not name
Subsystem of GCF_009876385.1 (pascalaldo/bigg_models_data), a genome-scale metabolic model of an organism or community that the file does not name. It holds 12 reactions and 6 genes.
The model file names no subsystems; reactions are grouped by the subsystem or pathway that their identifiers have in BiGG, VMH, KEGG or MetaCyc, so a group may be only a fragment of its pathway.

- N-Acetyl-D-mannosamine + H2O + Phosphoenolpyruvate ⇌ N-Acetylneuraminate + Phosphate in the cytosol. N-Acetylneuraminate pyruvate-lyase (EC 2.5.1.56), no gene assigned.
- H2O + Two linked disacharide pentapeptide and tripeptide murein units (uncrosslinked, middle of chain) → D-Alanine + Two linked disacharide tetrapeptide and tripeptide murein units (uncrosslinked, middle of chain) in the periplasm. Murein D,D-carboxypeptidase (murein5p3p) (periplasm) (EC 3.4.16.4), encoded by CLOINNGCF_009876385_00640.
- 2 Undecaprenyl-diphospho-N-acetylmuramoyl-(N-acetylglucosamine)-L-ala-D-glu-meso-2,6-diaminopimeloyl-D-ala-D-ala [cytosol] → 2 H+ [cytosol] + Two linked disacharide pentapeptide murein units (uncrosslinked, middle of chain) [periplasm] + 2 Undecaprenyl diphosphate [cytosol]. Murein polymerizing transglycosylase, encoded by CLOINNGCF_009876385_00035 or CLOINNGCF_009876385_06155 or CLOINNGCF_009876385_10450 or CLOINNGCF_009876385_12230 or CLOINNGCF_009876385_13730 or (CLOINNGCF_009876385_00035 and CLOINNGCF_009876385_10450) or (CLOINNGCF_009876385_00035 and CLOINNGCF_009876385_13730) or (CLOINNGCF_009876385_06155 and CLOINNGCF_009876385_10450).
- Two linked disacharide pentapeptide murein units (uncrosslinked, middle of chain) → D-Alanine + Two disacharide linked murein units, pentapeptide crosslinked tetrapeptide (A2pm->D-ala) (middle of chain) in the periplasm. Murein crosslinking transpeptidase 1A:(A2pm->D-ala) (periplasm), encoded by CLOINNGCF_009876385_00035 or CLOINNGCF_009876385_06155.
- H2O + Two disacharide linked murein units, pentapeptide crosslinked tetrapeptide (A2pm->D-ala) (middle of chain) → D-Alanine + Two disacharide linked murein units, tetrapeptide corsslinked tetrapeptide (A2pm->D-ala) (middle of chain) in the periplasm. Murein D,D-carboxypeptidase (murein5px4p) (periplasm) (EC 3.4.16.4), encoded by CLOINNGCF_009876385_00640.
- Two linked disacharide pentapeptide murein units (uncrosslinked, middle of chain) → D-Alanyl-D-alanine + Two disacharide linked murein units, pentapeptide corsslinked tripeptide (A2pm->A2pm) (middle of chain) in the periplasm. Murein crosslinking transpeptidase 1B:(A2pm->A2pm) (periplasm), encoded by CLOINNGCF_009876385_00035 or CLOINNGCF_009876385_06155.
- H2O + Two linked disacharide pentapeptide murein units (uncrosslinked, middle of chain) → D-Alanine + Two linked disacharide pentapeptide and tetrapeptide murein units (uncrosslinked, middle of chain) in the periplasm. Murein D,D-carboxypeptidase (murein5p5p) (periplasm) (EC 3.4.16.4), encoded by CLOINNGCF_009876385_00640.
- H2O + Two linked disacharide pentapeptide and tetrapeptide murein units (uncrosslinked, middle of chain) → D-Alanine + Two linked disacharide tetrapeptide murein units (uncrosslinked, middle of chain) in the periplasm. Murein D,D-carboxypeptidase (murein5p4p) (periplasm) (EC 3.4.16.4), encoded by CLOINNGCF_009876385_00640.
- H2O + Two linked disacharide tetrapeptide murein units (uncrosslinked, middle of chain) → D-Alanine + Two linked disacharide tetrapeptide and tripeptide murein units (uncrosslinked, middle of chain) in the periplasm. Murein L,D-carboxypeptidase (murein4p4p) (periplasm) (EC 3.4.17.13), no gene assigned.
- Two linked disacharide pentapeptide murein units (uncrosslinked, middle of chain) [periplasm] + Undecaprenyl-diphospho-N-acetylmuramoyl-(N-acetylglucosamine)-L-ala-D-glu-meso-2,6-diaminopimeloyl-D-ala-D-ala [cytosol] → H+ [cytosol] + Three linked disacharide pentapeptide murein units (uncrosslinked, middle of chain) [periplasm] + Undecaprenyl diphosphate [cytosol]. Murein polymerizing transglycosylase 2 (three linked units), encoded by CLOINNGCF_009876385_00035 or CLOINNGCF_009876385_06155 or CLOINNGCF_009876385_10450 or CLOINNGCF_009876385_13730 or (CLOINNGCF_009876385_00035 and CLOINNGCF_009876385_10450) or (CLOINNGCF_009876385_00035 and CLOINNGCF_009876385_13730) or (CLOINNGCF_009876385_06155 and CLOINNGCF_009876385_10450).
- Three linked disacharide pentapeptide murein units (uncrosslinked, middle of chain) → 2 D-Alanine + Three disacharide linked murein units (pentapeptide crosslinked tetrapeptide (A2pm->D-ala) tetrapeptide corsslinked tetrapeptide (A2pm->D-ala)) (middle of chain) in the periplasm. Murein crosslinking transpeptidase 1A:(A2pm->D-ala) (periplasm), encoded by CLOINNGCF_009876385_00035 or CLOINNGCF_009876385_06155.
- H2O + Three disacharide linked murein units (pentapeptide crosslinked tetrapeptide (A2pm->D-ala) tetrapeptide corsslinked tetrapeptide (A2pm->D-ala)) (middle of chain) → D-Alanine + Three disacharide linked murein units (tetrapeptide crosslinked tetrapeptide (A2pm->D-ala) & tetrapeptide corsslinked tetrapeptide (A2pm->D-ala)) (middle of chain) in the periplasm. Murein D,D-carboxypeptidase (murein5px4px4p) (periplasm) (EC 3.4.16.4), encoded by CLOINNGCF_009876385_00640.

Genes: CLOINNGCF_009876385_00035, CLOINNGCF_009876385_06155, CLOINNGCF_009876385_00640, CLOINNGCF_009876385_10450, CLOINNGCF_009876385_12230, CLOINNGCF_009876385_13730